A KEGG organism pathway
Organism: Microbacterium proteolyticum (Prokaryotes > Bacteria > Actinomycetota > Microbacterium)
Genes are placed on KEGG's reference pathway by orthology. The organism may not use every step.
Only part of this genome's gene assignments is listed here. (part 2 of 3)

## Reaction sequence 20 (genes listed for only part of it)
(9) D-Fructose 6-phosphate <=> alpha-D-Glucose 6-phosphate. Reaction R13199.
(10) alpha-D-Glucose 6-phosphate <=> beta-D-Glucose 6-phosphate. Reaction R02739.

## Reaction sequence 21 (genes listed for only part of it)
(1) L-Glutamate <=> L-Glutamyl-tRNA(Glu). tRNA(Glu) + L-Glutamate + ATP <=> L-Glutamyl-tRNA(Glu) + Diphosphate + AMP (R05578, EC 6.1.1.17). Catalysed by glutamyl-tRNA synthetase: gltX (AB0870_09605).
(2) L-Glutamyl-tRNA(Glu) <=> (S)-4-Amino-5-oxopentanoate. Reaction R04109.
(3) (S)-4-Amino-5-oxopentanoate <=> 5-Aminolevulinate. Reaction R02272.
(4) 5-Aminolevulinate <=> Porphobilinogen. 2 5-Aminolevulinate <=> Porphobilinogen + 2 H2O (R00036, EC 4.2.1.24). Catalysed by porphobilinogen synthase: hemB (AB0870_15900).
(5) Porphobilinogen <=> Hydroxymethylbilane. 4 Porphobilinogen + H2O <=> Hydroxymethylbilane + 4 Ammonia (R00084, EC 2.5.1.61). Catalysed by hydroxymethylbilane synthase: hemC (AB0870_15910).
(6) Hydroxymethylbilane <=> Uroporphyrinogen III. Reaction R03165.
(7) Uroporphyrinogen III <=> Coproporphyrinogen III. Uroporphyrinogen III <=> Coproporphyrinogen III + 4 CO2 (R03197, EC 4.1.1.37). Catalysed by uroporphyrinogen decarboxylase: hemE (AB0870_15940).
(8) Coproporphyrinogen III <=> Protoporphyrinogen IX. Reaction R03220 or R06895.
(9) Protoporphyrinogen IX <=> Protoporphyrin. Protoporphyrinogen IX + 3 Oxygen <=> Protoporphyrin + 3 Hydrogen peroxide (R03222, EC 1.3.3.4). Catalysed by protoporphyrinogen/coproporphyrinogen III oxidase: hemG (AB0870_15935).
(10) Protoporphyrin <=> Heme. Reaction R00310.

## Reaction sequence 22 (genes listed for only part of it)
(1) D-Glucose 1-phosphate <=> ADP-glucose. ATP + D-Glucose 1-phosphate <=> Diphosphate + ADP-glucose (R00948, EC 2.7.7.27). Catalysed by glucose-1-phosphate adenylyltransferase: glgC (AB0870_07125).
(2) ADP-glucose <=> Amylose. Reaction R02421.
(3) Amylose <=> Starch (R02110, EC 2.4.1.18). Catalysed by 1,4-alpha-glucan branching enzyme: glgB (AB0870_09205).
(4) Starch <=> Maltodextrin. Starch + n H2O <=> (n+1) Maltodextrin (R11261, EC 3.2.1.68). Catalysed by isoamylase: glgX (AB0870_02035), glgX (AB0870_09195).
(5) Maltodextrin <=> 1-alpha-D-[(1->4)-alpha-D-Glucosyl](n-1)-alpha-D-glucopyranoside (R01824, EC 5.4.99.15). Catalysed by (1->4)-alpha-D-glucan 1-alpha-D-glucosylmutase: treY (AB0870_02040).
(6) 1-alpha-D-[(1->4)-alpha-D-Glucosyl](n-1)-alpha-D-glucopyranoside <=> alpha,alpha-Trehalose. 1-alpha-D-[(1->4)-alpha-D-Glucosyl](n-1)-alpha-D-glucopyranoside + H2O <=> alpha,alpha-Trehalose + Maltodextrin (R11256, EC 3.2.1.141). Catalysed by maltooligosyltrehalose trehalohydrolase: treZ (AB0870_02045).

## Reaction sequence 23 (genes listed for only part of it)
(1) L-Glutamate <=> N-Acetyl-L-glutamate. Reaction R00259.
(2) N-Acetyl-L-glutamate <=> N-Acetyl-L-glutamate 5-phosphate. ATP + N-Acetyl-L-glutamate <=> ADP + N-Acetyl-L-glutamate 5-phosphate (R02649, EC 2.7.2.8). Catalysed by acetylglutamate kinase: argB (AB0870_05585).
(3) N-Acetyl-L-glutamate 5-phosphate <=> N-Acetyl-L-glutamate 5-semialdehyde. N-Acetyl-L-glutamate 5-semialdehyde + Orthophosphate + NADP+ <=> N-Acetyl-L-glutamate 5-phosphate + NADPH + H+ (R03443, EC 1.2.1.38). Catalysed by N-acetyl-gamma-glutamyl-phosphate reductase: argC (AB0870_05575).
(4) N-Acetyl-L-glutamate 5-semialdehyde <=> N-Acetylornithine. N-Acetylornithine + 2-Oxoglutarate <=> N-Acetyl-L-glutamate 5-semialdehyde + L-Glutamate (R02283, EC 2.6.1.11). Catalysed by acetylornithine/N-succinyldiaminopimelate aminotransferase: AB0870_05590.
(5) N-Acetylornithine + Carbamoyl phosphate <=> N-Acetyl-L-citrulline. Reaction R07245.
(6) N-Acetyl-L-citrulline <=> L-Citrulline. Reaction R09107.
(7) L-Citrulline + L-Aspartate <=> N-(L-Arginino)succinate. Reaction R01954 (argG), as in step 4 of reaction sequence 8.
(8) N-(L-Arginino)succinate <=> L-Arginine + Fumarate. Reaction R01086 (argH), as in step 5 of reaction sequence 8.

## Reaction sequence 24 (genes listed for only part of it)
(1) UMP <=> UDP. ATP + UMP <=> ADP + UDP (R00158, EC 2.7.4.22). Catalysed by uridylate kinase: pyrH (AB0870_09255).
(2) UDP <=> UTP. ATP + UDP <=> ADP + UTP (R00156, EC 2.7.4.6). Catalysed by nucleoside-diphosphate kinase: ndk.
(3) UTP <=> CTP. Reaction R00571 or R00573.
(4) CTP <=> CDP. ATP + CDP <=> ADP + CTP (R00570, EC 2.7.4.6). Catalysed by nucleoside-diphosphate kinase: ndk.

## Reaction sequence 25 (genes listed for only part of it)
(1) L-Aspartate <=> Iminoaspartate. Reaction R00481 or R07410 or R07407.
(2) Iminoaspartate <=> Quinolinate. Quinolinate + 2 H2O + Orthophosphate <=> Iminoaspartate + Glycerone phosphate (R04292, EC 2.5.1.72). Catalysed by quinolinate synthase: nadA (AB0870_10325).
(3) Quinolinate <=> Nicotinate D-ribonucleotide. Nicotinate D-ribonucleotide + Diphosphate + CO2 <=> Quinolinate + 5-Phospho-alpha-D-ribose 1-diphosphate (R03348, EC 2.4.2.19). Catalysed by nicotinate-nucleotide pyrophosphorylase (carboxylating): nadC (AB0870_10335).
(4) Nicotinate D-ribonucleotide <=> Deamino-NAD+. ATP + Nicotinate D-ribonucleotide <=> Diphosphate + Deamino-NAD+ (R03005, EC 2.7.7.18). Catalysed by nicotinate-nucleotide adenylyltransferase: nadD (AB0870_08840).
(5) Deamino-NAD+ <=> NAD+. Reaction R00189 or R00257.

## Reaction sequence 26 (genes listed for only part of it)
(1) L-Ornithine <=> L-Glutamate 5-semialdehyde. L-Ornithine + 2-Oxoglutarate <=> L-Glutamate 5-semialdehyde + L-Glutamate (R00667, EC 2.6.1.13). Catalysed by ornithine--oxo-acid transaminase: rocD (AB0870_15435).
(2) L-Glutamate 5-semialdehyde <=> (S)-1-Pyrroline-5-carboxylate. L-Glutamate 5-semialdehyde <=> (S)-1-Pyrroline-5-carboxylate + H2O (R03314). Non-enzymatic.
(3) (S)-1-Pyrroline-5-carboxylate <=> L-Proline. L-Proline + NAD+ <=> (S)-1-Pyrroline-5-carboxylate + NADH + H+ (R01248, EC 1.5.1.2). Catalysed by pyrroline-5-carboxylate reductase: proC (AB0870_14155). Alternatively: L-Proline + NADP+ <=> (S)-1-Pyrroline-5-carboxylate + NADPH + H+ (R01251, EC 1.5.1.2). Catalysed by pyrroline-5-carboxylate reductase: proC.
(4) L-Proline <=> (S)-1-Pyrroline-5-carboxylate. Reaction R01253.

## Reaction sequence 27 (genes listed for only part of it)
(1) 3-Phospho-D-glycerate <=> 3-Phosphonooxypyruvate. Reaction R01513.
(2) 3-Phosphonooxypyruvate <=> O-Phospho-L-serine. O-Phospho-L-serine + 2-Oxoglutarate <=> 3-Phosphonooxypyruvate + L-Glutamate (R04173, EC 2.6.1.52). Catalysed by phosphoserine aminotransferase: serC (AB0870_11470).
(3) O-Phospho-L-serine <=> L-Serine. O-Phospho-L-serine + H2O <=> L-Serine + Orthophosphate (R00582, EC 3.1.3.3). Catalysed by phosphoserine phosphatase: serB (AB0870_07115).

## Reaction sequence 28 (genes listed for only part of it)
(1) D-Galactose <=> alpha-D-Galactose. Reaction R10619.
(2) alpha-D-Galactose <=> alpha-D-Galactose 1-phosphate. ATP + alpha-D-Galactose <=> ADP + alpha-D-Galactose 1-phosphate (R01092, EC 2.7.1.6). Catalysed by galactokinase: galK (AB0870_15220).
(3) alpha-D-Galactose 1-phosphate + UDP-glucose <=> UDP-alpha-D-galactose + D-Glucose 1-phosphate. Reaction R00955.
(4) UDP-alpha-D-galactose <=> UDP-glucose. UDP-glucose <=> UDP-alpha-D-galactose (R00291, EC 5.1.3.2). Catalysed by UDP-glucose 4-epimerase: galE (AB0870_12600).

## Further reactions
* Acetyl-[acyl-carrier protein] + Malonyl-[acyl-carrier protein] <=> Acetoacetyl-[acp]. Acetyl-[acyl-carrier protein] + Malonyl-[acyl-carrier protein] <=> Acetoacetyl-[acp] + CO2 + Acyl-carrier protein (R04355, EC 2.3.1.179). Catalysed by 3-oxoacyl-[acyl-carrier-protein] synthase II: AB0870_08530.
* Butyryl-[acp] + Malonyl-[acyl-carrier protein] <=> 3-Oxohexanoyl-[acp]. Butyryl-[acp] + Malonyl-[acyl-carrier protein] <=> 3-Oxohexanoyl-[acp] + CO2 + Acyl-carrier protein (R04952, EC 2.3.1.179). Catalysed by 3-oxoacyl-[acyl-carrier-protein] synthase II: AB0870_08530.
* Hexanoyl-[acp] + Malonyl-[acyl-carrier protein] <=> 3-Oxooctanoyl-[acp]. Hexanoyl-[acp] + Malonyl-[acyl-carrier protein] <=> 3-Oxooctanoyl-[acp] + CO2 + Acyl-carrier protein (R04957, EC 2.3.1.179). Catalysed by 3-oxoacyl-[acyl-carrier-protein] synthase II: AB0870_08530.
* Octanoyl-[acp] + Malonyl-[acyl-carrier protein] <=> 3-Oxodecanoyl-[acp]. Octanoyl-[acp] + Malonyl-[acyl-carrier protein] <=> 3-Oxodecanoyl-[acp] + CO2 + Acyl-carrier protein (R04960, EC 2.3.1.179). Catalysed by 3-oxoacyl-[acyl-carrier-protein] synthase II: AB0870_08530.
* Decanoyl-[acp] + Malonyl-[acyl-carrier protein] <=> 3-Oxododecanoyl-[acp]. Decanoyl-[acp] + Malonyl-[acyl-carrier protein] <=> 3-Oxododecanoyl-[acp] + CO2 + Acyl-carrier protein (R04963, EC 2.3.1.179). Catalysed by 3-oxoacyl-[acyl-carrier-protein] synthase II: AB0870_08530.
* Dodecanoyl-[acyl-carrier protein] + Malonyl-[acyl-carrier protein] <=> 3-Oxotetradecanoyl-[acp]. Dodecanoyl-[acyl-carrier protein] + Malonyl-[acyl-carrier protein] <=> 3-Oxotetradecanoyl-[acp] + CO2 + Acyl-carrier protein (R04726, EC 2.3.1.179). Catalysed by 3-oxoacyl-[acyl-carrier-protein] synthase II: AB0870_08530.
* Tetradecanoyl-[acp] + Malonyl-[acyl-carrier protein] <=> 3-Oxohexadecanoyl-[acp]. Tetradecanoyl-[acp] + Malonyl-[acyl-carrier protein] <=> 3-Oxohexadecanoyl-[acp] + CO2 + Acyl-carrier protein (R04968, EC 2.3.1.179). Catalysed by 3-oxoacyl-[acyl-carrier-protein] synthase II: AB0870_08530.
* 3-Oxopalmitoyl-CoA <=> Tetradecanoyl-CoA + Acetyl-CoA. Tetradecanoyl-CoA + Acetyl-CoA <=> CoA + 3-Oxopalmitoyl-CoA (R03991, EC 2.3.1.16). Catalysed by acetyl-CoA acyltransferase: AB0870_07865.
* 3-Oxotetradecanoyl-CoA <=> Lauroyl-CoA + Acetyl-CoA. Lauroyl-CoA + Acetyl-CoA <=> CoA + 3-Oxotetradecanoyl-CoA (R03858, EC 2.3.1.16). Catalysed by acetyl-CoA acyltransferase: AB0870_07865.
* 3-Oxododecanoyl-CoA <=> Decanoyl-CoA + Acetyl-CoA. Decanoyl-CoA + Acetyl-CoA <=> CoA + 3-Oxododecanoyl-CoA (R04742, EC 2.3.1.16). Catalysed by acetyl-CoA acyltransferase: AB0870_07865.
* 3-Oxodecanoyl-CoA <=> Octanoyl-CoA + Acetyl-CoA. Octanoyl-CoA + Acetyl-CoA <=> CoA + 3-Oxodecanoyl-CoA (R03778, EC 2.3.1.16). Catalysed by acetyl-CoA acyltransferase: AB0870_07865.
* 3-Oxooctanoyl-CoA <=> Hexanoyl-CoA + Acetyl-CoA. Hexanoyl-CoA + Acetyl-CoA <=> CoA + 3-Oxooctanoyl-CoA (R04747, EC 2.3.1.16). Catalysed by acetyl-CoA acyltransferase: AB0870_07865.
* 3-Oxohexanoyl-CoA <=> Butanoyl-CoA + Acetyl-CoA. Acetyl-CoA + Butanoyl-CoA <=> CoA + 3-Oxohexanoyl-CoA (R01177, EC 2.3.1.16). Catalysed by acetyl-CoA acyltransferase: AB0870_07865.
* Acetoacetyl-CoA <=> Acetyl-CoA. 2 Acetyl-CoA <=> CoA + Acetoacetyl-CoA (R00238, EC 2.3.1.16). Catalysed by acetyl-CoA acyltransferase: AB0870_07865.
* Succinate <=> Fumarate. Quinone + Succinate <=> Hydroquinone + Fumarate (R02164, EC 1.3.5.1). Catalysed by succinate dehydrogenase flavoprotein subunit: sdhA (AB0870_03990).
* Catechol <=> 2-Hydroxymuconate semialdehyde. Catechol + Oxygen <=> 2-Hydroxymuconate semialdehyde (R00816, EC 1.13.11.2). Catalysed by catechol 2,3-dioxygenase: AB0870_05865.
* 4-Methylcatechol <=> 2-Hydroxy-5-methyl-cis,cis-muconic semialdehyde. 4-Methylcatechol + Oxygen <=> 2-Hydroxy-5-methyl-cis,cis-muconic semialdehyde (R05295, EC 1.13.11.2). Catalysed by catechol 2,3-dioxygenase: AB0870_05865.
* 3-Oxo-OPC8-CoA <=> OPC6-CoA. OPC6-CoA + Acetyl-CoA <=> CoA + 3-Oxo-OPC8-CoA (R07891, EC 2.3.1.16). Catalysed by acetyl-CoA acyltransferase: AB0870_07865.
* 3-Oxo-OPC6-CoA <=> OPC4-CoA. OPC4-CoA + Acetyl-CoA <=> CoA + 3-Oxo-OPC6-CoA (R07895, EC 2.3.1.16). Catalysed by acetyl-CoA acyltransferase: AB0870_07865.
* 3-Oxo-OPC4-CoA <=> (+)-7-Isojasmonic acid CoA. (+)-7-Isojasmonic acid CoA + Acetyl-CoA <=> CoA + 3-Oxo-OPC4-CoA (R07899, EC 2.3.1.16). Catalysed by acetyl-CoA acyltransferase: AB0870_07865.
* Succinate <=> Succinyl-CoA. ATP + Succinate + CoA <=> ADP + Orthophosphate + Succinyl-CoA (R00405, EC 6.2.1.5). Catalysed by succinyl-CoA synthetase alpha subunit: sucD (AB0870_03690); succinyl-CoA synthetase beta subunit: sucC (AB0870_03685).
* 2-Oxoglutarate <=> L-Glutamate. L-Glutamate + NADP+ + H2O <=> 2-Oxoglutarate + Ammonia + NADPH + H+ (R00248, EC 1.4.1.13). Catalysed by glutamate synthase (NADPH) large chain: gltB (AB0870_07465).
* GTP <=> Formamidopyrimidine nucleoside triphosphate. GTP + H2O <=> Formamidopyrimidine nucleoside triphosphate (R00428, EC 3.5.4.16). Catalysed by GTP cyclohydrolase IA: folE (AB0870_01665).
* Formamidopyrimidine nucleoside triphosphate <=> 2,5-Diaminopyrimidine nucleoside triphosphate. Formamidopyrimidine nucleoside triphosphate + H2O <=> 2,5-Diaminopyrimidine nucleoside triphosphate + Formate (R05046, EC 3.5.4.16). Catalysed by GTP cyclohydrolase IA: folE.
* 2,5-Diaminopyrimidine nucleoside triphosphate <=> 2,5-Diamino-6-(5'-triphosphoryl-3',4'-trihydroxy-2'-oxopentyl)-amino-4-oxopyrimidine (R05048, EC 3.5.4.16). Catalysed by GTP cyclohydrolase IA: folE.
* 2,5-Diamino-6-(5'-triphosphoryl-3',4'-trihydroxy-2'-oxopentyl)-amino-4-oxopyrimidine <=> 7,8-Dihydroneopterin 3'-triphosphate. 7,8-Dihydroneopterin 3'-triphosphate + H2O <=> 2,5-Diamino-6-(5'-triphosphoryl-3',4'-trihydroxy-2'-oxopentyl)-amino-4-oxopyrimidine (R04639, EC 3.5.4.16). Catalysed by GTP cyclohydrolase IA: folE.
* 7,8-Dihydroneopterin <=> 6-(Hydroxymethyl)-7,8-dihydropterin. 7,8-Dihydroneopterin <=> Glycolaldehyde + 6-(Hydroxymethyl)-7,8-dihydropterin (R03504, EC 4.1.2.25). Catalysed by 7,8-dihydroneopterin aldolase/epimerase/oxygenase: folB (AB0870_01675).
* 6-(Hydroxymethyl)-7,8-dihydropterin <=> 6-Hydroxymethyl-7,8-dihydropterin diphosphate. ATP + 6-(Hydroxymethyl)-7,8-dihydropterin <=> AMP + 6-Hydroxymethyl-7,8-dihydropterin diphosphate (R03503, EC 2.7.6.3). Catalysed by 2-amino-4-hydroxy-6-hydroxymethyldihydropteridine diphosphokinase: folK (AB0870_01680).
* 6-(Hydroxymethyl)-7,8-dihydropterin <=> Dihydropteroate. 6-(Hydroxymethyl)-7,8-dihydropterin + 4-Aminobenzoate <=> Dihydropteroate + H2O (R03066, EC 2.5.1.15). Catalysed by dihydropteroate synthase: folP (AB0870_01670).
* 6-Hydroxymethyl-7,8-dihydropterin diphosphate <=> Dihydropteroate. 6-Hydroxymethyl-7,8-dihydropterin diphosphate + 4-Aminobenzoate <=> Diphosphate + Dihydropteroate (R03067, EC 2.5.1.15). Catalysed by dihydropteroate synthase: folP.
* L-Methionine <=> S-Adenosyl-L-methionine. Orthophosphate + Diphosphate + S-Adenosyl-L-methionine <=> ATP + L-Methionine + H2O (R00177, EC 2.5.1.6). Catalysed by S-adenosylmethionine synthetase: metK (AB0870_07540).
* 5-Methylthio-D-ribose <=> S-Methyl-5-thio-D-ribose 1-phosphate. ATP + 5-Methylthio-D-ribose <=> ADP + S-Methyl-5-thio-D-ribose 1-phosphate (R04143, EC 2.7.1.100). Catalysed by 5-methylthioribose kinase: mtnK (AB0870_15470).
* S-Methyl-5-thio-D-ribulose 1-phosphate <=> 2,3-Diketo-5-methylthiopentyl-1-phosphate. S-Methyl-5-thio-D-ribulose 1-phosphate <=> 2,3-Diketo-5-methylthiopentyl-1-phosphate + H2O (R07392, EC 4.2.1.109). Catalysed by methylthioribulose-1-phosphate dehydratase: mtnB (AB0870_15465).
* 2,3-Diketo-5-methylthiopentyl-1-phosphate <=> 1,2-Dihydroxy-5-(methylthio)pent-1-en-3-one. 2,3-Diketo-5-methylthiopentyl-1-phosphate + H2O <=> 1,2-Dihydroxy-5-(methylthio)pent-1-en-3-one + Orthophosphate (R07395, EC 3.1.3.77). Catalysed by enolase-phosphatase E1: mtnC (AB0870_15460).
* Phosphoenolpyruvate <=> Pyruvate. ATP + Pyruvate <=> ADP + Phosphoenolpyruvate (R00200, EC 2.7.1.40). Catalysed by pyruvate kinase: pyk (AB0870_07455).
* 5-Aminopentanoate <=> 5-Oxopentanoate. 5-Aminopentanoate + 2-Oxoglutarate <=> 5-Oxopentanoate + L-Glutamate (R02274, EC 2.6.1.48). Catalysed by 4-aminobutyrate aminotransferase / (S)-3-amino-2-methylpropionate transaminase / 5-aminovalerate transaminase: gabT (AB0870_13485).
* Isochorismate <=> 2-Succinyl-5-enolpyruvyl-6-hydroxy-3-cyclohexene-1-carboxylate. Isochorismate + 2-Oxoglutarate <=> 2-Succinyl-5-enolpyruvyl-6-hydroxy-3-cyclohexene-1-carboxylate + CO2 (R08165, EC 2.2.1.9). Catalysed by 2-succinyl-5-enolpyruvyl-6-hydroxy-3-cyclohexene-1-carboxylate synthase: menD (AB0870_13965).
* Glycine <=> L-Serine. 5,10-Methylenetetrahydrofolate + Glycine + H2O <=> Tetrahydrofolate + L-Serine (R00945, EC 2.1.2.1). Catalysed by glycine hydroxymethyltransferase: glyA (AB0870_03820).
* Glycine <=> Ammonia. Glycine + Tetrahydrofolate + NAD+ <=> 5,10-Methylenetetrahydrofolate + Ammonia + CO2 + NADH + H+ (R01221, EC 1.4.1.27). Catalysed by dihydrolipoyl dehydrogenase: lpdA (AB0870_06235), lpdA (AB0870_07980); glycine cleavage system H protein: gcvH (AB0870_10305).
* Malonyl-[acp] methyl ester <=> 3-Ketoglutaryl-[acp] methyl ester. Malonyl-[acp] methyl ester + Malonyl-[acyl-carrier protein] <=> 3-Ketoglutaryl-[acp] methyl ester + CO2 + Acyl-carrier protein (R10115, EC 2.3.1.179). Catalysed by 3-oxoacyl-[acyl-carrier-protein] synthase II: AB0870_08530.
* Glutaryl-[acp] methyl ester <=> 3-Ketopimeloyl-[acp] methyl ester. Glutaryl-[acp] methyl ester + Malonyl-[acyl-carrier protein] <=> 3-Ketopimeloyl-[acp] methyl ester + CO2 + Acyl-carrier protein (R10119, EC 2.3.1.179). Catalysed by 3-oxoacyl-[acyl-carrier-protein] synthase II: AB0870_08530.
* GTP <=> 2,5-Diamino-6-(5-phospho-D-ribosylamino)pyrimidin-4(3H)-one. GTP + 4 H2O <=> Formate + 2,5-Diamino-6-(5-phospho-D-ribosylamino)pyrimidin-4(3H)-one + 2 Orthophosphate (R00425, EC 3.5.4.25). Catalysed by 3,4-dihydroxy 2-butanone 4-phosphate synthase / GTP cyclohydrolase II: ribA (AB0870_03945).
* 2,5-Diamino-6-(5-phospho-D-ribosylamino)pyrimidin-4(3H)-one <=> 5-Amino-6-(5'-phosphoribosylamino)uracil. 2,5-Diamino-6-(5-phospho-D-ribosylamino)pyrimidin-4(3H)-one + H2O <=> 5-Amino-6-(5'-phosphoribosylamino)uracil + Ammonia (R03459, EC 3.5.4.26). Catalysed by diaminohydroxyphosphoribosylaminopyrimidine deaminase / 5-amino-6-(5-phosphoribosylamino)uracil reductase: ribD (AB0870_03955).
* 5-Amino-6-(5'-phosphoribosylamino)uracil <=> 5-Amino-6-(5'-phospho-D-ribitylamino)uracil. 5-Amino-6-(5'-phospho-D-ribitylamino)uracil + NADP+ <=> 5-Amino-6-(5'-phosphoribosylamino)uracil + NADPH + H+ (R03458, EC 1.1.1.193). Catalysed by diaminohydroxyphosphoribosylaminopyrimidine deaminase / 5-amino-6-(5-phosphoribosylamino)uracil reductase: ribD.
* D-Ribulose 5-phosphate <=> L-3,4-Dihydroxybutan-2-one 4-phosphate. D-Ribulose 5-phosphate <=> L-3,4-Dihydroxybutan-2-one 4-phosphate + Formate (R07281, EC 4.1.99.12). Catalysed by 3,4-dihydroxy 2-butanone 4-phosphate synthase / GTP cyclohydrolase II: ribA.
* 5-Amino-6-(1-D-ribitylamino)uracil + L-3,4-Dihydroxybutan-2-one 4-phosphate <=> 6,7-Dimethyl-8-(D-ribityl)lumazine. 5-Amino-6-(1-D-ribitylamino)uracil + L-3,4-Dihydroxybutan-2-one 4-phosphate <=> 6,7-Dimethyl-8-(D-ribityl)lumazine + 2 H2O + Orthophosphate (R04457, EC 2.5.1.78). Catalysed by 6,7-dimethyl-8-ribityllumazine synthase: ribH (AB0870_03940).
* 4-Amino-5-hydroxymethyl-2-methylpyrimidine diphosphate + 2-(2-Carboxy-4-methylthiazol-5-yl)ethyl phosphate <=> Thiamin monophosphate. 4-Amino-5-hydroxymethyl-2-methylpyrimidine diphosphate + 2-(2-Carboxy-4-methylthiazol-5-yl)ethyl phosphate <=> Thiamin monophosphate + Diphosphate + CO2 (R10712, EC 2.5.1.3). Catalysed by thiamine-phosphate pyrophosphorylase: thiE; hydroxymethylpyrimidine kinase / phosphomethylpyrimidine kinase / thiamine-phosphate diphosphorylase: thiD.
* Thiamin monophosphate <=> Thiamin diphosphate. ATP + Thiamin monophosphate <=> ADP + Thiamin diphosphate (R00617, EC 2.7.4.16). Catalysed by thiamine-monophosphate kinase: AB0870_09460.
* D-Xylulose <=> D-Xylulose 5-phosphate. ATP + D-Xylulose <=> ADP + D-Xylulose 5-phosphate (R01639, EC 2.7.1.17). Catalysed by xylulokinase: xylB (AB0870_14715).
* L-Homoserine <=> O-Phospho-L-homoserine. ATP + L-Homoserine <=> ADP + O-Phospho-L-homoserine (R01771, EC 2.7.1.39). Catalysed by homoserine kinase: thrB (AB0870_04845).
* trans-Cinnamate <=> cis-3-(3-Carboxyethenyl)-3,5-cyclohexadiene-1,2-diol. trans-Cinnamate + Oxygen + NADH + H+ <=> cis-3-(3-Carboxyethenyl)-3,5-cyclohexadiene-1,2-diol + NAD+ (R06783, EC 1.14.12.19). Catalysed by 3-phenylpropionate/trans-cinnamate dioxygenase ferredoxin component: AB0870_07035.
* Phenylacetic acid <=> Phenylacetyl-CoA. ATP + Phenylacetic acid + CoA <=> AMP + Diphosphate + Phenylacetyl-CoA (R02539, EC 6.2.1.30). Catalysed by phenylacetate-CoA ligase: paaK (AB0870_05915).
* Phenylacetyl-CoA <=> 2-(1,2-Epoxy-1,2-dihydrophenyl)acetyl-CoA. Phenylacetyl-CoA + Oxygen + NADPH + H+ <=> 2-(1,2-Epoxy-1,2-dihydrophenyl)acetyl-CoA + H2O + NADP+ (R09838, EC 1.14.13.149). Catalysed by ring-1,2-phenylacetyl-CoA epoxidase subunit PaaA: paaA (AB0870_05910); ring-1,2-phenylacetyl-CoA epoxidase subunit PaaB: paaB (AB0870_05905); ring-1,2-phenylacetyl-CoA epoxidase subunit PaaC: paaC (AB0870_05900); ring-1,2-phenylacetyl-CoA epoxidase subunit PaaD: paaD (AB0870_05895); ring-1,2-phenylacetyl-CoA epoxidase subunit PaaE: paaE (AB0870_05890).
* 3-Oxoadipyl-CoA <=> Succinyl-CoA. Succinyl-CoA + Acetyl-CoA <=> CoA + 3-Oxoadipyl-CoA (R00829, EC 2.3.1.16). Catalysed by acetyl-CoA acyltransferase: AB0870_07865.
* Coproporphyrinogen III <=> Coproporphyrin III. Coproporphyrinogen III + 3 Oxygen <=> Coproporphyrin III + 3 Hydrogen peroxide (R04178, EC 1.3.3.15). Catalysed by protoporphyrinogen/coproporphyrinogen III oxidase: hemG.
* (2S,3R)-3-Hydroxybutane-1,2,3-tricarboxylate <=> Succinate. (2S,3R)-3-Hydroxybutane-1,2,3-tricarboxylate <=> Pyruvate + Succinate (R00409, EC 4.1.3.30). Catalysed by isocitrate/methylisocitrate lyase: aceA (AB0870_13535); methylisocitrate lyase: prpB (AB0870_12530).
* Enzyme N6-(dihydrolipoyl)lysine <=> Enzyme N6-(lipoyl)lysine. Enzyme N6-(dihydrolipoyl)lysine + NAD+ <=> Enzyme N6-(lipoyl)lysine + NADH + H+ (R07618, EC 1.8.1.4). Catalysed by dihydrolipoyl dehydrogenase: lpdA.
* Indoleglycerol phosphate <=> Indole. Indoleglycerol phosphate <=> Indole + D-Glyceraldehyde 3-phosphate (R02340, EC 4.2.1.20). Catalysed by tryptophan synthase alpha chain: trpA (AB0870_07475).
* 3-Methyl-2-oxobutanoic acid <=> 2-Dehydropantoate. 5,10-Methylenetetrahydrofolate + 3-Methyl-2-oxobutanoic acid + H2O <=> Tetrahydrofolate + 2-Dehydropantoate (R01226, EC 2.1.2.11). Catalysed by 3-methyl-2-oxobutanoate hydroxymethyltransferase: panB (AB0870_11875).
* Pantetheine 4'-phosphate <=> Dephospho-CoA. ATP + Pantetheine 4'-phosphate <=> Diphosphate + Dephospho-CoA (R03035, EC 2.7.7.3). Catalysed by pantetheine-phosphate adenylyltransferase: coaD (AB0870_09445).
* Acetyl phosphate <=> Acetyl-CoA. Acetyl-CoA + Orthophosphate <=> CoA + Acetyl phosphate (R00230, EC 2.3.1.8). Catalysed by phosphate acetyltransferase: pta (AB0870_12755).
* Acetate <=> Acetyl-CoA. ATP + Acetate + CoA <=> AMP + Diphosphate + Acetyl-CoA (R00235, EC 6.2.1.1). Catalysed by acetyl-CoA synthetase: acs (AB0870_12515).
* 2-Oxo-3-hydroxy-4-phosphobutanoate <=> O-Phospho-4-hydroxy-L-threonine. O-Phospho-4-hydroxy-L-threonine + 2-Oxoglutarate <=> 2-Oxo-3-hydroxy-4-phosphobutanoate + L-Glutamate (R05085, EC 2.6.1.52). Catalysed by phosphoserine aminotransferase: serC.
* 2-Dehydro-3-deoxy-6-phospho-D-gluconate <=> D-Glyceraldehyde 3-phosphate + Pyruvate (R05605, EC 4.1.2.14). Catalysed by 2-dehydro-3-deoxyphosphogluconate aldolase / (4S)-4-hydroxy-2-oxoglutarate aldolase: eda (AB0870_17365).
* Adenosine <=> Inosine. Adenosine + H2O <=> Inosine + Ammonia (R01560, EC 3.5.4.4). Catalysed by adenosine deaminase: AB0870_04040.
* Orotate + 5-Phospho-alpha-D-ribose 1-diphosphate <=> Orotidine 5'-phosphate. Orotidine 5'-phosphate + Diphosphate <=> Orotate + 5-Phospho-alpha-D-ribose 1-diphosphate (R01870, EC 2.4.2.10). Catalysed by orotate phosphoribosyltransferase: pyrE (AB0870_16290).
* Orotidine 5'-phosphate <=> UMP. Orotidine 5'-phosphate <=> UMP + CO2 (R00965, EC 4.1.1.23). Catalysed by orotidine-5'-phosphate decarboxylase: pyrF (AB0870_07555).
* Isocitrate <=> Glyoxylate. Isocitrate <=> Succinate + Glyoxylate (R00479, EC 4.1.3.1). Catalysed by isocitrate/methylisocitrate lyase: aceA.
* (S)-Malate <=> Glyoxylate. (S)-Malate + CoA <=> Acetyl-CoA + H2O + Glyoxylate (R00472, EC 2.3.3.9). Catalysed by malate synthase: aceB (AB0870_13540).
* 5-Amino-6-(1-D-ribitylamino)uracil <=> 5-Amino-5-(4-hydroxybenzyl)-6-(D-ribitylimino)-5,6-dihydrouracil. 5-Amino-6-(1-D-ribitylamino)uracil + L-Tyrosine + S-Adenosyl-L-methionine <=> 5-Amino-5-(4-hydroxybenzyl)-6-(D-ribitylimino)-5,6-dihydrouracil + Iminoglycine + L-Methionine + 5'-Deoxyadenosine (R12161, EC 2.5.1.147). Catalysed by FO synthase: cofG (AB0870_15865).
* 5-Amino-5-(4-hydroxybenzyl)-6-(D-ribitylimino)-5,6-dihydrouracil <=> 7,8-Didemethyl-8-hydroxy-5-deazariboflavin. 5-Amino-5-(4-hydroxybenzyl)-6-(D-ribitylimino)-5,6-dihydrouracil + S-Adenosyl-L-methionine <=> 7,8-Didemethyl-8-hydroxy-5-deazariboflavin + Ammonia + L-Methionine + 5'-Deoxyadenosine (R12162, EC 4.3.1.32). Catalysed by FO synthase: cofG.
* (2S)-Lactyl-2-diphospho-5'-guanosine + 7,8-Didemethyl-8-hydroxy-5-deazariboflavin <=> Coenzyme F420-0. 7,8-Didemethyl-8-hydroxy-5-deazariboflavin + (2S)-Lactyl-2-diphospho-5'-guanosine <=> Coenzyme F420-0 + GMP (R09398, EC 2.7.8.28). Catalysed by LPPG:FO 2-phospho-L-lactate transferase: cofD (AB0870_15885).
* Coenzyme F420-0 <=> Coenzyme F420-1. Coenzyme F420-0 + GTP + L-Glutamate <=> Coenzyme F420-1 + GDP + Orthophosphate (R09399, EC 6.3.2.31). Catalysed by dehydro coenzyme F420 reductase / coenzyme F420-0:L-glutamate ligase / coenzyme F420-1:gamma-L-glutamate ligase: cofE (AB0870_15555).
* Coenzyme F420-1 <=> Coenzyme F420. Coenzyme F420-1 + GTP + L-Glutamate <=> Coenzyme F420 + GDP + Orthophosphate (R09400, EC 6.3.2.34). Catalysed by dehydro coenzyme F420 reductase / coenzyme F420-0:L-glutamate ligase / coenzyme F420-1:gamma-L-glutamate ligase: cofE.
* Urate <=> 5-Hydroxyisourate. Urate + NADH + H+ + Oxygen <=> 5-Hydroxyisourate + NAD+ + H2O (R09514, EC 1.14.13.113). Catalysed by FAD-dependent urate hydroxylase: hpxO (AB0870_00805).
* 5-Hydroxyisourate <=> 5-Hydroxy-2-oxo-4-ureido-2,5-dihydro-1H-imidazole-5-carboxylate. 5-Hydroxyisourate + H2O <=> 5-Hydroxy-2-oxo-4-ureido-2,5-dihydro-1H-imidazole-5-carboxylate (R06601, EC 3.5.2.17). Catalysed by 5-hydroxyisourate hydrolase: uraH (AB0870_00810).
* (S)-Allantoin <=> Allantoate. (S)-Allantoin + H2O <=> Allantoate (R02425, EC 3.5.2.5). Catalysed by allantoinase: allB (AB0870_00835).
* L-Threonine <=> 2-Oxobutanoate. L-Threonine <=> 2-Oxobutanoate + Ammonia (R00996, EC 4.3.1.19). Catalysed by threonine dehydratase: ilvA (AB0870_10590).
* Indoleglycerol phosphate <=> L-Tryptophan. L-Serine + Indoleglycerol phosphate <=> L-Tryptophan + D-Glyceraldehyde 3-phosphate + H2O (R02722, EC 4.2.1.20). Catalysed by tryptophan synthase alpha chain: trpA.
* (R)-Pantoate + beta-Alanine <=> Pantothenate. ATP + (R)-Pantoate + beta-Alanine <=> AMP + Diphosphate + Pantothenate (R02473, EC 6.3.2.1). Catalysed by pantoate--beta-alanine ligase: panC (AB0870_01705), panC (AB0870_11870).
* O-Phospho-L-homoserine <=> L-Threonine. O-Phospho-L-homoserine + H2O <=> L-Threonine + Orthophosphate (R01466, EC 4.2.3.1). Catalysed by threonine synthase: thrC (AB0870_04840).
* Pantothenate <=> D-4'-Phosphopantothenate. ATP + Pantothenate <=> ADP + D-4'-Phosphopantothenate (R03018, EC 2.7.1.33). Catalysed by type I pantothenate kinase: coaA (AB0870_03205).
* 2-Hydroxy-5-carboxymethylmuconate semialdehyde <=> 5-Carboxymethyl-2-hydroxymuconate. 2-Hydroxy-5-carboxymethylmuconate semialdehyde + NAD+ + H2O <=> 5-Carboxymethyl-2-hydroxymuconate + NADH + H+ (R04418, EC 1.2.1.60). Catalysed by 5-carboxymethyl-2-hydroxymuconic-semialdehyde dehydrogenase: hpaE (AB0870_03850).
* GTP <=> (8S)-3',8-Cyclo-7,8-dihydroguanosine 5'-triphosphate. GTP + S-Adenosyl-L-methionine + Reduced acceptor <=> (8S)-3',8-Cyclo-7,8-dihydroguanosine 5'-triphosphate + 5'-Deoxyadenosine + L-Methionine + Acceptor (R09394, EC 4.1.99.22). Catalysed by GTP 3',8-cyclase: moaA (AB0870_13245).

The pathway described above: Metabolic pathways - Microbacterium proteolyticum
KEGG pathway mprl01100
